Sulfur metabolism in Mitsuokella sp. oral taxon 131
Subsystem of 1321780.0 (lanl/friendlyNets), a genome-scale metabolic model of Mitsuokella sp. oral taxon 131. It holds 3 reactions and 1 gene.
The model file names no subsystems; reactions are grouped by the subsystem or pathway that their identifiers have in BiGG, VMH, KEGG or MetaCyc, so a group may be only a fragment of its pathway.

- 3-phosphoadenylylsulfate + trdrd => Adenosine 3-5-bisphosphate + H+ + Sulfite + trdox in the cytosol. adenosine 3',5'-bisphosphate,sulfite:oxidized-thioredoxin oxidoreductase (3'-phosphoadenosine-5'-phosphosulfate -forming) (EC 1.8.4.8), encoded by ERL25281.1.
- 2 Cytochrome c3+ + H2S => S + H+ + 2 Cytochrome c2+ in the cytosol. hydrogen-sulfide:flavocytochrome c oxidoreductase (EC 1.8.2.3), no gene assigned.
- 5 H2O + 8 Cytochrome c3+ + H2S2O3 => 2 Sulfate + 11 H+ + 8 Cytochrome c2+ in the cytosol. rxn40040_c0, no gene assigned.